Cardiolipin Biosynthesis CL(i-16:0/i-16:0/i-19:0/i-19:0) (SMP0450574, PW467766)

Organism: Homo sapiens
Category: Metabolite Pathway / Metabolic

Reactions among these elements
1. Dihydroxyacetone phosphate + NADH => Glycerol 3-phosphate + NAD; enzyme: Glycerol-3-phosphate dehydrogenase [NAD(+)], cytoplasmic (GPD1)

Proteins
Glycerol-3-phosphate dehydrogenase [NAD(+)], cytoplasmic (GPD1, P21695); 1-Acyl-sn-glycerol-3-phosphate acyltransferase epsilon (AGPAT5, Q9NUQ2); Phosphatidate cytidylyltransferase 2 (CDS2, O95674); CDP-diacylglycerol--glycerol-3-phosphate 3-phosphatidyltransferase, mitochondrial (PGS1, Q32NB8); Phosphatidylglycerophosphatase and protein-tyrosine phosphatase 1 (PTPMT1, Q8WUK0); Cardiolipin synthase (CRLS1, Q9UJA2); Glycerol-3-phosphate acyltransferase

Genes in the diagram
GPAM

Metabolites
CDP-DG(i-16:0/i-16:0); CDP-DG(i-19:0/i-19:0); Coenzyme A; Cytidine monophosphate; Cytidine triphosphate; Dihydroxyacetone phosphate; Glycerol 3-phosphate; Hydrogen Ion; Isohexadecanoyl-CoA; NAD; NADH; PG(16:0/16:0); Phosphate; Pyrophosphate; Water

Description
Cardiolipin (CL) is an important component of the inner mitochondrial membrane where it constitutes about 20% of the total lipid composition. It is essential for the optimal function of numerous enzymes that are involved in mitochondrial energy metabolism (Wikipedia). Cardiolipin biosynthesis occurs mainly in the mitochondria, but there also exists an alternative synthesis route for CDP-diacylglycerol that takes place in the endoplasmic reticulum. This second route may supplement this pathway. All membrane-localized enzymes are coloured dark green in the image. First, dihydroxyacetone phosphate (or glycerone phosphate) from glycolysis is used by the cytosolic enzyme glycerol-3-phosphate dehydrogenase [NAD(+)] to synthesize sn-glycerol 3-phosphate. Second, the mitochondrial outer membrane enzyme glycerol-3-phosphate acyltransferase esterifies an acyl-group to the sn-1 position of sn-glycerol 3-phosphate to form 1-acyl-sn-glycerol 3-phosphate (lysophosphatidic acid or LPA). Third, the enzyme 1-acyl-sn-glycerol-3-phosphate acyltransferase converts LPA into phosphatidic acid (PA or 1,2-diacyl-sn-glycerol 3-phosphate) by esterifying an acyl-group to the sn-2 position of the glycerol backbone. PA is then transferred to the inner mitochondrial membrane to continue cardiolipin synthesis. Fourth, magnesium-dependent phosphatidate cytidylyltransferase catalyzes the conversion of PA into CDP-diacylglycerol. Fifth, CDP-diacylglycerol--glycerol-3-phosphate 3-phosphatidyltransferase synthesizes phosphatidylglycerophosphate (PGP). Sixth, phosphatidylglycerophosphatase and protein-tyrosine phosphatase dephosphorylates PGP to form phosphatidylglycerol (PG). Last, cardiolipin synthase catalyzes the synthesis of cardiolipin by transferring a phosphatidyl group from a second CDP-diacylglycerol to PG. It requires a divalent metal cation cofactor.

References
PMID 16678169, PMID 21173190, PMID 22409430, PMID 16460752, PMID 24549054, PMID 7772607, PMID 14702039, PMID 17974005